Pathway: Porphyrin metabolism - Helicobacter pylori OK113
KEGG pathway hpyo00860
Organism: Helicobacter pylori OK113 (Prokaryotes > Bacteria > Campylobacterota > Helicobacter)
The steps and any description are KEGG's general ones. This genome's genes are matched to them by orthology.
Class: Metabolism > Metabolism of cofactors and vitamins

Porphyrins are a group of chemical compounds with the backbone ring structure consisting of four linked pyrrole units. Metal complexes of porphyrins, as well as those of corrinoids with the one-carbon shorter ring structure, play important biological roles. They include iron-containing heme, magnesium-containing chlorophyll, nickel-containing coenzyme F430 and cobalt-containing cobamide (such as vitamin B12 coenzyme) as shown in this map.

Heme biosynthesis, plants and bacteria, glutamate => heme (module M00121, complete in this genome):
(1) L-Glutamate => L-Glutamyl-tRNA(Glu). tRNA(Glu) + L-Glutamate + ATP <=> L-Glutamyl-tRNA(Glu) + Diphosphate + AMP (R05578, EC 6.1.1.17). Catalysed by glutamyl-tRNA synthetase: gltX (HPOK113_0461).
(2) L-Glutamyl-tRNA(Glu) => (S)-4-Amino-5-oxopentanoate. L-Glutamyl-tRNA(Glu) + NADPH + H+ <=> (S)-4-Amino-5-oxopentanoate + tRNA(Glu) + NADP+ (R04109, EC 1.2.1.70). Catalysed by glutamyl-tRNA reductase: hemA (HPOK113_0249).
(3) (S)-4-Amino-5-oxopentanoate => 5-Aminolevulinate. 5-Aminolevulinate <=> (S)-4-Amino-5-oxopentanoate (R02272, EC 5.4.3.8). Catalysed by glutamate-1-semialdehyde 2,1-aminomutase: hemL (HPOK113_0315).
(4) 5-Aminolevulinate => Porphobilinogen. 2 5-Aminolevulinate <=> Porphobilinogen + 2 H2O (R00036, EC 4.2.1.24). Catalysed by porphobilinogen synthase: hemB (HPOK113_0170).
(5) Porphobilinogen => Hydroxymethylbilane. 4 Porphobilinogen + H2O <=> Hydroxymethylbilane + 4 Ammonia (R00084, EC 2.5.1.61). Catalysed by hydroxymethylbilane synthase: hemC (HPOK113_0247).
(6) Hydroxymethylbilane => Uroporphyrinogen III. Hydroxymethylbilane <=> Uroporphyrinogen III + H2O (R03165, EC 4.2.1.75). Catalysed by uroporphyrinogen-III synthase: hemD (HPOK113_1180).
(7) Uroporphyrinogen III => Coproporphyrinogen III. Uroporphyrinogen III <=> Coproporphyrinogen III + 4 CO2 (R03197, EC 4.1.1.37). Catalysed by uroporphyrinogen decarboxylase: hemE (HPOK113_0621).
(8) Coproporphyrinogen III => Protoporphyrinogen IX. Coproporphyrinogen III + 2 S-Adenosyl-L-methionine <=> Protoporphyrinogen IX + 2 CO2 + 2 L-Methionine + 2 5'-Deoxyadenosine (R06895, EC 1.3.98.3). Catalysed by oxygen-independent coproporphyrinogen III oxidase: hemN_1 (HPOK113_0679).
(9) Protoporphyrinogen IX => Protoporphyrin. Protoporphyrinogen IX + 3 Acceptor <=> Protoporphyrin + 3 Reduced acceptor (R12605, EC 1.3.99.-). Catalysed by protoporphyrinogen IX oxidase: HPOK113_1397.
(10) Protoporphyrin => Heme. Protoporphyrin + Fe2+ <=> Heme + 2 H+ (R00310, EC 4.98.1.1). Catalysed by protoporphyrin/coproporphyrin ferrochelatase: hemH (HPOK113_1039).

Further reactions:
Coproporphyrin III => Fe-coproporphyrin III. Fe-coproporphyrin III + 2 H+ <=> Coproporphyrin III + Fe2+ (R11329, EC 4.99.1.9). Catalysed by protoporphyrin/coproporphyrin ferrochelatase: hemH.
Uroporphyrinogen I => Coproporphyrinogen I. Uroporphyrinogen I <=> Coproporphyrinogen I + 4 CO2 (R04972, EC 4.1.1.37). Catalysed by uroporphyrinogen decarboxylase: hemE.
Heme => Biliverdin-IX-delta + Fe2+. Heme + 3 Reduced acceptor + 3 Oxygen <=> Biliverdin-IX-delta + CO + Fe2+ + 3 Acceptor + 3 H2O (R11816, EC 1.14.99.58). Catalysed by heme oxygenase (biliverdin-IX-beta and delta-forming): HPOK113_0325.
Heme => Biliverdin-IX-beta + Fe2+. Heme + 3 Reduced acceptor + 3 Oxygen <=> Biliverdin-IX-beta + CO + Fe2+ + 3 Acceptor + 3 H2O (R11817, EC 1.14.99.58). Catalysed by heme oxygenase (biliverdin-IX-beta and delta-forming): HPOK113_0325.

Modules complete in this genome:
Heme biosynthesis, plants and bacteria, glutamate => heme (M00121)
